One subsystem of AGORA2 Escherichia coli 2845350, a genome-scale metabolic model of Escherichia coli 2845350, version 2.01: 1158 reactions (part 5 of 6).

reaction | equation | compartment | EC | gene rule | PMID
MOPS transport via ABC system, periplasmatic | ATP [cytosol] + H2O [cytosol] + 3-(n-Morpholino)Propanesulfonic Acid [periplasm] → ADP [cytosol] + H+ [cytosol] + 3-(n-Morpholino)Propanesulfonic Acid [cytosol] + phosphate [cytosol] | several | - | - | -
Menaquinone 7 secretion, periplasmatic | Menaquinone 7 [cytosol] → Menaquinone 7 [periplasm] | several | - | - | -
Menaquinone 7 diffusion extracellular to periplasm | Menaquinone 7 [extracellular space] ⇌ Menaquinone 7 [periplasm] | several | - | - | -
Morphine 3-Glucuronide diffusion extracellular to periplasm | Morphine 3-Glucuronide [extracellular space] ⇌ Morphine 3-Glucuronide [periplasm] | several | - | - | -
Glucuronate transport in via proton symport Morphine 3-Glucuronide, periplasmatic | H+ [periplasm] + Morphine 3-Glucuronide [periplasm] → H+ [cytosol] + Morphine 3-Glucuronide [cytosol] | several | - | - | -
Morphine 6-Glucuronide diffusion extracellular to periplasm | Morphine 6-Glucuronide [extracellular space] ⇌ Morphine 6-Glucuronide [periplasm] | several | - | - | -
Glucuronate transport in via proton symport Morphine 6-Glucuronide, periplasmatic | H+ [periplasm] + Morphine 6-Glucuronide [periplasm] → H+ [cytosol] + Morphine 6-Glucuronide [cytosol] | several | - | - | -
beta-glucuronidase reaction product export Morphine, periplasmatic | Morphine [cytosol] → Morphine [periplasm] | several | - | - | -
Morphine diffusion extracellular to periplasm | Morphine [extracellular space] ⇌ Morphine [periplasm] | several | - | - | -
methanesulfonate diffusion extracellular to periplasm | methanesulfonate [extracellular space] ⇌ methanesulfonate [periplasm] | several | - | - | -
methanesulfonate transport via ABC system (periplasm), periplasmatic | ATP [cytosol] + H2O [cytosol] + methanesulfonate [periplasm] → ADP [cytosol] + H+ [cytosol] + methanesulfonate [cytosol] + phosphate [cytosol] | several | - | - | -
Transport of Thf, Extracellular , periplasmatic | 5-Methyltetrahydrofolate [cytosol] → 5-Methyltetrahydrofolate [periplasm] | several | - | - | -
Metronidazole Beta-D-Glucuronide diffusion extracellular to periplasm | Metronidazole Beta-D-Glucuronide [extracellular space] ⇌ Metronidazole Beta-D-Glucuronide [periplasm] | several | - | - | -
Glucuronate transport in via proton symport Metronidazole Beta-D-Glucuronide, periplasmatic | H+ [periplasm] + Metronidazole Beta-D-Glucuronide [periplasm] → H+ [cytosol] + Metronidazole Beta-D-Glucuronide [cytosol] | several | - | - | -
beta-glucuronidase reaction product export Metronidazole, periplasmatic | Metronidazole [cytosol] → Metronidazole [periplasm] | several | - | - | -
Metronidazole diffusion extracellular to periplasm | Metronidazole [extracellular space] ⇌ Metronidazole [periplasm] | several | - | - | -
Sodium diffusion extracellular to periplasm | Sodium [extracellular space] ⇌ Sodium [periplasm] | several | - | - | -
Nicotinic acid transport by proton symport reversible, periplasmatic | H+ [cytosol] + Nicotinate [cytosol] ⇌ H+ [periplasm] + Nicotinate [periplasm] | several | - | - | -
Nicotinate diffusion extracellular to periplasm | Nicotinate [extracellular space] ⇌ Nicotinate [periplasm] | several | - | - | -
Sodium Proton Antiporter (H:Na Is 1:1), periplasmatic | H+ [periplasm] + Sodium [cytosol] ⇌ H+ [cytosol] + Sodium [periplasm] | several | - | - | -
Nicotinamide transport by proton symport reversible, periplasmatic | H+ [cytosol] + Nicotinamide [cytosol] ⇌ H+ [periplasm] + Nicotinamide [periplasm] | several | - | - | -
Nicotinamide diffusion extracellular to periplasm | Nicotinamide [extracellular space] ⇌ Nicotinamide [periplasm] | several | - | - | -
Nitrosochloramphenicol diffusion extracellular to periplasm | Nitrosochloramphenicol [extracellular space] ⇌ Nitrosochloramphenicol [periplasm] | several | - | - | -
Transport of Ammonium ion, periplasmatic | Ammonium [periplasm] ⇌ Ammonium [cytosol] | several | - | - | -
Ammonium diffusion extracellular to periplasm | Ammonium [extracellular space] ⇌ Ammonium [periplasm] | several | - | - | -
NMN diffusion extracellular to periplasm | NMN [extracellular space] ⇌ NMN [periplasm] | several | - | - | -
NMN permease, periplasmatic | NMN [periplasm] → NMN [cytosol] | several | - | - | -
Nitrite diffusion extracellular to periplasm | Nitrite [extracellular space] ⇌ Nitrite [periplasm] | several | - | - | -
nitrite transport in via proton symport, irreversible, periplasmatic | H+ [periplasm] + Nitrite [periplasm] → H+ [cytosol] + Nitrite [cytosol] | several | - | - | -
nitrate transport in via nitrite antiport, periplasmatic | Nitrite [cytosol] + Nitrate [periplasm] → Nitrite [periplasm] + Nitrate [cytosol] | several | - | - | -
Nitrate diffusion extracellular to periplasm | Nitrate [extracellular space] ⇌ Nitrate [periplasm] | several | - | - | -
nitrate transport via ABC system, periplasmatic | ATP [cytosol] + H2O [cytosol] + Nitrate [periplasm] → ADP [cytosol] + H+ [cytosol] + Nitrate [cytosol] + phosphate [cytosol] | several | 3.6.3.26 | - | -
nitrate transport in via proton symport, periplasmatic | H+ [periplasm] + Nitrate [periplasm] → H+ [cytosol] + Nitrate [cytosol] | several | - | - | -
Nisoldipine (M5) Glucuronide diffusion extracellular to periplasm | Nisoldipine (M5) Glucuronide [extracellular space] ⇌ Nisoldipine (M5) Glucuronide [periplasm] | several | - | - | -
Glucuronate transport in via proton symport Nisoldipine (M5) Glucuronide, periplasmatic | H+ [periplasm] + Nisoldipine (M5) Glucuronide [periplasm] → H+ [cytosol] + Nisoldipine (M5) Glucuronide [cytosol] | several | - | - | -
beta-glucuronidase reaction product export Nisoldipine (M5), periplasmatic | Nisoldipine (M5) [cytosol] → Nisoldipine (M5) [periplasm] | several | - | - | -
Nisoldipine (M5) diffusion extracellular to periplasm | Nisoldipine (M5) [extracellular space] ⇌ Nisoldipine (M5) [periplasm] | several | - | - | -
Norverapamil Glucuronide diffusion extracellular to periplasm | Norverapamil Glucuronide [extracellular space] ⇌ Norverapamil Glucuronide [periplasm] | several | - | - | -
Glucuronate transport in via proton symport Norverapamil Glucuronide, periplasmatic | H+ [periplasm] + Norverapamil Glucuronide [periplasm] → H+ [cytosol] + Norverapamil Glucuronide [cytosol] | several | - | - | -
Norverapamil diffusion extracellular to periplasm | Norverapamil [extracellular space] ⇌ Norverapamil [periplasm] | several | - | - | -
Nitrazepam, Benzalin, Neozepam diffusion extracellular to periplasm | Nitrazepam, Benzalin, Neozepam [extracellular space] ⇌ Nitrazepam, Benzalin, Neozepam [periplasm] | several | - | - | -
N-Hydroxylated Phenacetin Glucuronide diffusion extracellular to periplasm | N-Hydroxylated Phenacetin Glucuronide [extracellular space] ⇌ N-Hydroxylated Phenacetin Glucuronide [periplasm] | several | - | - | -
Glucuronate transport in via proton symport N-Hydroxylated Phenacetin Glucuronide, periplasmatic | N-Hydroxylated Phenacetin Glucuronide [periplasm] + H+ [periplasm] → N-Hydroxylated Phenacetin Glucuronide [cytosol] + H+ [cytosol] | several | - | - | -
beta-glucuronidase reaction product export N-Hydroxylated Phenacetin, periplasmatic | N-Hydroxylated Phenacetin [cytosol] → N-Hydroxylated Phenacetin [periplasm] | several | - | - | -
N-Hydroxylated Phenacetin diffusion extracellular to periplasm | N-Hydroxylated Phenacetin [extracellular space] ⇌ N-Hydroxylated Phenacetin [periplasm] | several | - | - | -
O2 transport in via diffusion, periplasmatic | O2 [periplasm] → O2 [cytosol] | several | - | - | -
O2 diffusion extracellular to periplasm | O2 [extracellular space] ⇌ O2 [periplasm] | several | - | - | -
octadecanoate (n-C18:0) diffusion extracellular to periplasm | octadecanoate (n-C18:0) [extracellular space] ⇌ octadecanoate (n-C18:0) [periplasm] | several | - | - | -
Octadecanoate transport via proton symport, periplasmatic | H+ [periplasm] + octadecanoate (n-C18:0) [periplasm] → H+ [cytosol] + octadecanoate (n-C18:0) [cytosol] | several | - | - | -
O-Desmethylepigalantamine Glucuronide diffusion extracellular to periplasm | O-Desmethylepigalantamine Glucuronide [extracellular space] ⇌ O-Desmethylepigalantamine Glucuronide [periplasm] | several | - | - | -
Glucuronate transport in via proton symport O-Desmethylepigalantamine Glucuronide, periplasmatic | H+ [periplasm] + O-Desmethylepigalantamine Glucuronide [periplasm] → H+ [cytosol] + O-Desmethylepigalantamine Glucuronide [cytosol] | several | - | - | -
beta-glucuronidase reaction product export O-Desmethylepigalantamine, periplasmatic | O-Desmethylepigalantamine [cytosol] → O-Desmethylepigalantamine [periplasm] | several | - | - | -
O-Desmethylepigalantamine diffusion extracellular to periplasm | O-Desmethylepigalantamine [extracellular space] ⇌ O-Desmethylepigalantamine [periplasm] | several | - | - | -
O-Desmethylgalantamine Glucuronide diffusion extracellular to periplasm | O-Desmethylgalantamine Glucuronide [extracellular space] ⇌ O-Desmethylgalantamine Glucuronide [periplasm] | several | - | - | -
Glucuronate transport in via proton symport O-Desmethylgalantamine Glucuronide, periplasmatic | H+ [periplasm] + O-Desmethylgalantamine Glucuronide [periplasm] → H+ [cytosol] + O-Desmethylgalantamine Glucuronide [cytosol] | several | - | - | -
beta-glucuronidase reaction product export O-Desmethylgalantamine, periplasmatic | O-Desmethylgalantamine [cytosol] → O-Desmethylgalantamine [periplasm] | several | - | - | -
O-Desmethylgalantamine diffusion extracellular to periplasm | O-Desmethylgalantamine [extracellular space] ⇌ O-Desmethylgalantamine [periplasm] | several | - | - | -
Etravarine Monohydroxylated Glucuronide (M7) diffusion extracellular to periplasm | Etravarine Monohydroxylated Glucuronide (M7) [extracellular space] ⇌ Etravarine Monohydroxylated Glucuronide (M7) [periplasm] | several | - | - | -
Glucuronate transport in via proton symport Etravarine Monohydroxylated Glucuronide (M7), periplasmatic | H+ [periplasm] + Etravarine Monohydroxylated Glucuronide (M7) [periplasm] → H+ [cytosol] + Etravarine Monohydroxylated Glucuronide (M7) [cytosol] | several | - | - | -
beta-glucuronidase reaction product export Etravarine Monohydroxylated (M1  M2  M3), periplasmatic | Etravarine Monohydroxylated (M1, M2, M3) [cytosol] → Etravarine Monohydroxylated (M1, M2, M3) [periplasm] | several | - | - | -
Etravarine Monohydroxylated (M1, M2, M3) diffusion extracellular to periplasm | Etravarine Monohydroxylated (M1, M2, M3) [extracellular space] ⇌ Etravarine Monohydroxylated (M1, M2, M3) [periplasm] | several | - | - | -
Phenobarbital O-Glucuronide diffusion extracellular to periplasm | Phenobarbital O-Glucuronide [extracellular space] ⇌ Phenobarbital O-Glucuronide [periplasm] | several | - | - | -
Glucuronate transport in via proton symport Phenobarbital O-Glucuronide, periplasmatic | H+ [periplasm] + Phenobarbital O-Glucuronide [periplasm] → H+ [cytosol] + Phenobarbital O-Glucuronide [cytosol] | several | - | - | -
beta-glucuronidase reaction product export P-Hydroxyphenobarbital, periplasmatic | P-Hydroxyphenobarbital [cytosol] → P-Hydroxyphenobarbital [periplasm] | several | - | - | -
P-Hydroxyphenobarbital diffusion extracellular to periplasm | P-Hydroxyphenobarbital [extracellular space] ⇌ P-Hydroxyphenobarbital [periplasm] | several | - | - | -
Oxalate secretion by diffusion, periplasmatic | oxalate(2-) [cytosol] → oxalate(2-) [periplasm] | several | - | - | -
oxalate(2-) diffusion extracellular to periplasm | oxalate(2-) [extracellular space] ⇌ oxalate(2-) [periplasm] | several | - | - | -
phenylacetate diffusion extracellular to periplasm | phenylacetate [extracellular space] ⇌ phenylacetate [periplasm] | several | - | - | -
phenylacetate transport in via proton symporter, periplasmatic | H+ [periplasm] + phenylacetate [periplasm] ⇌ H+ [cytosol] + phenylacetate [cytosol] | several | - | - | -
Lead diffusion extracellular to periplasm | Lead [extracellular space] ⇌ Lead [periplasm] | several | - | - | -
Lead (Pb+2) ABC transporter, periplasmatic | ATP [cytosol] + H2O [cytosol] + Lead [cytosol] → ADP [cytosol] + H+ [cytosol] + Lead [periplasm] + phosphate [cytosol] | several | - | - | -
p-Cresol diffusion extracellular to periplasm | p-Cresol [extracellular space] ⇌ p-Cresol [periplasm] | several | - | - | -
p-cresol transport via proton symport, periplasmatic | H+ [periplasm] + p-Cresol [periplasm] ⇌ H+ [cytosol] + p-Cresol [cytosol] | several | - | - | -
Protoheme diffusion extracellular to periplasm | Protoheme [extracellular space] ⇌ Protoheme [periplasm] | several | - | - | -
Heme transport via ABC system, periplasmatic | ATP [cytosol] + H2O [cytosol] + Protoheme [periplasm] → ADP [cytosol] + H+ [cytosol] + Protoheme [cytosol] + phosphate [cytosol] | several | - | - | -
L-phenylalanine diffusion extracellular to periplasm | L-phenylalanine [extracellular space] ⇌ L-phenylalanine [periplasm] | several | - | - | -
L-phenylalanine transport via proton symport, periplasmatic | H+ [periplasm] + L-phenylalanine [periplasm] → H+ [cytosol] + L-phenylalanine [cytosol] | several | - | - | -
Transport of L-Phenylalanine  via Diffusion, periplasmatic | L-phenylalanine [periplasm] ⇌ L-phenylalanine [cytosol] | several | - | - | -
3-(3-Hydroxyphenyl)Propionate Glucuronide diffusion extracellular to periplasm | 3-(3-Hydroxyphenyl)Propionate Glucuronide [extracellular space] ⇌ 3-(3-Hydroxyphenyl)Propionate Glucuronide [periplasm] | several | - | - | -
Glucuronate transport in via proton symport 3-(3-Hydroxyphenyl)Propionate Glucuronide, periplasmatic | H+ [periplasm] + 3-(3-Hydroxyphenyl)Propionate Glucuronide [periplasm] → H+ [cytosol] + 3-(3-Hydroxyphenyl)Propionate Glucuronide [cytosol] | several | - | - | -
beta-glucuronidase reaction product export 3-(3-hydroxyphenyl)propionate, periplasmatic | p-hydroxyphenylpropionic acid [cytosol] → p-hydroxyphenylpropionic acid [periplasm] | several | - | - | -
p-hydroxyphenylpropionic acid diffusion extracellular to periplasm | p-hydroxyphenylpropionic acid [extracellular space] ⇌ p-hydroxyphenylpropionic acid [periplasm] | several | - | - | -
Phenacetin Glucuronide diffusion extracellular to periplasm | Phenacetin Glucuronide [extracellular space] ⇌ Phenacetin Glucuronide [periplasm] | several | - | - | -
Glucuronate transport in via proton symport Phenacetin Glucuronide, periplasmatic | H+ [periplasm] + Phenacetin Glucuronide [periplasm] → H+ [cytosol] + Phenacetin Glucuronide [cytosol] | several | - | - | -
Pimelate diffusion extracellular to periplasm | Pimelate [extracellular space] ⇌ Pimelate [periplasm] | several | - | - | -
pimelate transport via diffusion, reversible, periplasmatic | Pimelate [periplasm] ⇌ Pimelate [cytosol] | several | - | - | -
phosphate transport via ABC system, periplasmatic | ATP [cytosol] + H2O [cytosol] + phosphate [periplasm] → ADP [cytosol] + H+ [cytosol] + 2 phosphate [cytosol] | several | - | - | -
PIt6b irreversible, periplasmatic | H+ [periplasm] + phosphate [periplasm] → H+ [cytosol] + phosphate [cytosol] | several | - | - | -
PIt7ir, periplasmatic | 3 Sodium [periplasm] + phosphate [periplasm] → 3 Sodium [cytosol] + phosphate [cytosol] | several | - | - | -
hydrogenphosphate diffusion extracellular to periplasm | phosphate [extracellular space] ⇌ phosphate [periplasm] | several | - | - | -
(R)-Pantothenate diffusion extracellular to periplasm | (R)-Pantothenate [extracellular space] ⇌ (R)-Pantothenate [periplasm] | several | - | - | -
Pantothenate sodium symporter, periplasmatic | Sodium [periplasm] + (R)-Pantothenate [periplasm] → Sodium [cytosol] + (R)-Pantothenate [cytosol] | several | - | - | -
Propionate transport via proton symport reversible, periplasmatic | H+ [cytosol] + Propionate [cytosol] ⇌ H+ [periplasm] + Propionate [periplasm] | several | - | - | -
propionate diffusion extracellular to periplasm | Propionate [extracellular space] ⇌ Propionate [periplasm] | several | - | - | -
Diphosphate exporter, periplasmatic | Diphosphate [cytosol] → Diphosphate [periplasm] | several | - | - | -
Diphosphate diffusion extracellular to periplasm | Diphosphate [extracellular space] ⇌ Diphosphate [periplasm] | several | - | - | -
Phenylpropanoate diffusion extracellular to periplasm | Phenylpropanoate [extracellular space] ⇌ Phenylpropanoate [periplasm] | several | - | - | -
3-phenylpropionate transport via proton symport, reversible, periplasmatic | H+ [periplasm] + Phenylpropanoate [periplasm] ⇌ H+ [cytosol] + Phenylpropanoate [cytosol] | several | - | - | -
Probenecid Acyl Beta-D-Glucuronide diffusion extracellular to periplasm | Probenecid Acyl Beta-D-Glucuronide [extracellular space] ⇌ Probenecid Acyl Beta-D-Glucuronide [periplasm] | several | - | - | -
Glucuronate transport in via proton symport Probenecid Acyl Beta-D-Glucuronide, periplasmatic | H+ [periplasm] + Probenecid Acyl Beta-D-Glucuronide [periplasm] → H+ [cytosol] + Probenecid Acyl Beta-D-Glucuronide [cytosol] | several | - | - | -
beta-glucuronidase reaction product export Probenecid, periplasmatic | Probenecid [cytosol] → Probenecid [periplasm] | several | - | - | -
Probenecid diffusion extracellular to periplasm | Probenecid [extracellular space] ⇌ Probenecid [periplasm] | several | - | - | -
Prontosil Glucuronide diffusion extracellular to periplasm | Prontosil Glucuronide [extracellular space] ⇌ Prontosil Glucuronide [periplasm] | several | - | - | -
Glucuronate transport in via proton symport Prontosil Glucuronide, periplasmatic | H+ [periplasm] + Prontosil Glucuronide [periplasm] → H+ [cytosol] + Prontosil Glucuronide [cytosol] | several | - | - | -
beta-glucuronidase reaction product export Prontosil, periplasmatic | Prontosil [cytosol] → Prontosil [periplasm] | several | - | - | -
Prontosil diffusion extracellular to periplasm | Prontosil [extracellular space] ⇌ Prontosil [periplasm] | several | - | - | -
Propranolol Glucuronide diffusion extracellular to periplasm | Propranolol Glucuronide [extracellular space] ⇌ Propranolol Glucuronide [periplasm] | several | - | - | -
Glucuronate transport in via proton symport Propranolol Glucuronide, periplasmatic | H+ [periplasm] + Propranolol Glucuronide [periplasm] → H+ [cytosol] + Propranolol Glucuronide [cytosol] | several | - | - | -
beta-glucuronidase reaction product export Propranolol, periplasmatic | Propranolol [cytosol] → Propranolol [periplasm] | several | - | - | -
Propranolol diffusion extracellular to periplasm | Propranolol [extracellular space] ⇌ Propranolol [periplasm] | several | - | - | -
L-proline diffusion extracellular to periplasm | L-proline [extracellular space] ⇌ L-proline [periplasm] | several | - | - | -
Transport of Proline via Pat4, periplasmatic | L-proline [periplasm] ⇌ L-proline [cytosol] | several | - | - | -
L-proline transport via ABC system, periplasmatic | ATP [cytosol] + H2O [cytosol] + L-proline [periplasm] → ADP [cytosol] + H+ [cytosol] + phosphate [cytosol] + L-proline [cytosol] | several | - | - | -
L proline transport in via proton symport, periplasmatic | H+ [periplasm] + L-proline [periplasm] → H+ [cytosol] + L-proline [cytosol] | several | - | - | -
Na+/Proline-L Symporter, periplasmatic | Sodium [periplasm] + L-proline [periplasm] → Sodium [cytosol] + L-proline [cytosol] | several | - | - | -
Paroxetine Mii Glucuronide diffusion extracellular to periplasm | Paroxetine Mii Glucuronide [extracellular space] ⇌ Paroxetine Mii Glucuronide [periplasm] | several | - | - | -
Glucuronate transport in via proton symport Paroxetine Mii Glucuronide, periplasmatic | H+ [periplasm] + Paroxetine Mii Glucuronide [periplasm] → H+ [cytosol] + Paroxetine Mii Glucuronide [cytosol] | several | - | - | -
beta-glucuronidase reaction product export Paroxetine Mii, periplasmatic | Paroxetine Mii [cytosol] → Paroxetine Mii [periplasm] | several | - | - | -
Paroxetine Mii diffusion extracellular to periplasm | Paroxetine Mii [extracellular space] ⇌ Paroxetine Mii [periplasm] | several | - | - | -
Paroxetine Mi Glucuronide diffusion extracellular to periplasm | Paroxetine Mi Glucuronide [extracellular space] ⇌ Paroxetine Mi Glucuronide [periplasm] | several | - | - | -
Glucuronate transport in via proton symport Paroxetine Mi Glucuronide, periplasmatic | H+ [periplasm] + Paroxetine Mi Glucuronide [periplasm] → H+ [cytosol] + Paroxetine Mi Glucuronide [cytosol] | several | - | - | -
beta-glucuronidase reaction product export Paroxetine Mi, periplasmatic | Paroxetine Mi [cytosol] → Paroxetine Mi [periplasm] | several | - | - | -
Paroxetine Mi diffusion extracellular to periplasm | Paroxetine Mi [extracellular space] ⇌ Paroxetine Mi [periplasm] | several | - | - | -
Putrescine diffusion extracellular to periplasm | Putrescine [extracellular space] ⇌ Putrescine [periplasm] | several | - | - | -
Putrescine-ABC transport, periplasmatic | ATP [cytosol] + H2O [cytosol] + Putrescine [periplasm] → ADP [cytosol] + H+ [cytosol] + phosphate [cytosol] + Putrescine [cytosol] | several | 3.6.3.31 | - | -
putrescine excretion (cytosol to extracellular), periplasmatic | Putrescine [cytosol] → Putrescine [periplasm] | several | - | - | -
pitavastatin-glucuronide diffusion extracellular to periplasm | pitavastatin-glucuronide [extracellular space] ⇌ pitavastatin-glucuronide [periplasm] | several | - | - | -
Glucuronate transport in via proton symport pitavastatin-glucuronide, periplasmatic | H+ [periplasm] + pitavastatin-glucuronide [periplasm] → H+ [cytosol] + pitavastatin-glucuronide [cytosol] | several | - | - | -
beta-glucuronidase reaction product export pitavastatin, periplasmatic | pitavastatin [cytosol] → pitavastatin [periplasm] | several | - | - | -
pitavastatin diffusion extracellular to periplasm | pitavastatin [extracellular space] ⇌ pitavastatin [periplasm] | several | - | - | -
pravastatin glucuronide diffusion extracellular to periplasm | pravastatin glucuronide [extracellular space] ⇌ pravastatin glucuronide [periplasm] | several | - | - | -
Glucuronate transport in via proton symport pravastatin glucuronide, periplasmatic | H+ [periplasm] + pravastatin glucuronide [periplasm] → H+ [cytosol] + pravastatin glucuronide [cytosol] | several | - | - | -
beta-glucuronidase reaction product export pravastatin, periplasmatic | pravastatin [cytosol] → pravastatin [periplasm] | several | - | - | -
pravastatin diffusion extracellular to periplasm | pravastatin [extracellular space] ⇌ pravastatin [periplasm] | several | - | - | -
Pyridoxamine diffusion extracellular to periplasm | Pyridoxamine [extracellular space] ⇌ Pyridoxamine [periplasm] | several | - | - | -
Pyridoxamine transport via ECF transporter, periplasmatic | ATP [cytosol] + H2O [cytosol] + Pyridoxamine [periplasm] → ADP [cytosol] + H+ [cytosol] + phosphate [cytosol] + Pyridoxamine [cytosol] | several | - | - | -
Pyridoxine diffusion extracellular to periplasm | Pyridoxine [extracellular space] ⇌ Pyridoxine [periplasm] | several | - | - | -
Pyridoxine transport via ECF transporter, periplasmatic | ATP [cytosol] + H2O [cytosol] + Pyridoxine [periplasm] → ADP [cytosol] + H+ [cytosol] + phosphate [cytosol] + Pyridoxine [cytosol] | several | - | - | -
Pyridoxal diffusion extracellular to periplasm | Pyridoxal [extracellular space] ⇌ Pyridoxal [periplasm] | several | - | - | -
Pyridoxal transport via ECF transporter, periplasmatic | ATP [cytosol] + H2O [cytosol] + Pyridoxal [periplasm] → ADP [cytosol] + H+ [cytosol] + phosphate [cytosol] + Pyridoxal [cytosol] | several | - | - | -
Lactam N-Glucuronide Of R406 diffusion extracellular to periplasm | Lactam N-Glucuronide Of R406 [extracellular space] ⇌ Lactam N-Glucuronide Of R406 [periplasm] | several | - | - | -
Glucuronate transport in via proton symport Lactam N-Glucuronide Of R406, periplasmatic | H+ [periplasm] + Lactam N-Glucuronide Of R406 [periplasm] → H+ [cytosol] + Lactam N-Glucuronide Of R406 [cytosol] | several | - | - | -
beta-glucuronidase reaction product export R406, periplasmatic | R406 [cytosol] → R406 [periplasm] | several | - | - | -
R406 diffusion extracellular to periplasm | R406 [extracellular space] ⇌ R406 [periplasm] | several | - | - | -
Glucuronide R529 diffusion extracellular to periplasm | Glucuronide R529 [extracellular space] ⇌ Glucuronide R529 [periplasm] | several | - | - | -
Glucuronate transport in via proton symport Glucuronide R529, periplasmatic | H+ [periplasm] + Glucuronide R529 [periplasm] → H+ [cytosol] + Glucuronide R529 [cytosol] | several | - | - | -
beta-glucuronidase reaction product export R529, periplasmatic | R529 [cytosol] → R529 [periplasm] | several | - | - | -
R529 diffusion extracellular to periplasm | R529 [extracellular space] ⇌ R529 [periplasm] | several | - | - | -
R788 (Fostamatinib) diffusion extracellular to periplasm | R788 (Fostamatinib) [extracellular space] ⇌ R788 (Fostamatinib) [periplasm] | several | - | - | -
regorafenib-N-?î?Ö-glucuronide diffusion extracellular to periplasm | regorafenib-N-ß-glucuronide [extracellular space] ⇌ regorafenib-N-ß-glucuronide [periplasm] | several | - | - | -
Glucuronate transport in via proton symport regorafenib-glucuronide, periplasmatic | H+ [periplasm] + regorafenib-N-ß-glucuronide [periplasm] → H+ [cytosol] + regorafenib-N-ß-glucuronide [cytosol] | several | - | - | -
beta-glucuronidase reaction product export regorafenib, periplasmatic | Regorafenib [cytosol] → Regorafenib [periplasm] | several | - | - | -
Regorafenib diffusion extracellular to periplasm | Regorafenib [extracellular space] ⇌ Regorafenib [periplasm] | several | - | - | -
Repaglinide Acyl-Beta-D-Glucuronide diffusion extracellular to periplasm | Repaglinide Acyl-Beta-D-Glucuronide [extracellular space] ⇌ Repaglinide Acyl-Beta-D-Glucuronide [periplasm] | several | - | - | -
Glucuronate transport in via proton symport Repaglinide Acyl-Beta-D-Glucuronide, periplasmatic | H+ [periplasm] + Repaglinide Acyl-Beta-D-Glucuronide [periplasm] → H+ [cytosol] + Repaglinide Acyl-Beta-D-Glucuronide [cytosol] | several | - | - | -
beta-glucuronidase reaction product export Repaglinide, periplasmatic | Repaglinide [cytosol] → Repaglinide [periplasm] | several | - | - | -
Repaglinide diffusion extracellular to periplasm | Repaglinide [extracellular space] ⇌ Repaglinide [periplasm] | several | - | - | -
Riboflavin diffusion extracellular to periplasm | Riboflavin [extracellular space] ⇌ Riboflavin [periplasm] | several | - | - | -
riboflavin transport in via proton symport reversible, periplasmatic | H+ [periplasm] + Riboflavin [periplasm] ⇌ H+ [cytosol] + Riboflavin [cytosol] | several | - | - | -
D-ribose diffusion extracellular to periplasm | D-ribose [extracellular space] ⇌ D-ribose [periplasm] | several | - | - | -
D-ribose transport via ABC system, periplasmatic | ATP [cytosol] + H2O [cytosol] + D-ribose [periplasm] → ADP [cytosol] + H+ [cytosol] + phosphate [cytosol] + D-ribose [cytosol] | several | 3.6.3.17 | - | -
D-ribose transport out via ABC system, periplasmatic | ATP [cytosol] + H2O [cytosol] + D-ribose [cytosol] → ADP [cytosol] + H+ [cytosol] + phosphate [cytosol] + D-ribose [periplasm] | several | - | - | -
L-Rhamnose diffusion extracellular to periplasm | L-Rhamnose [extracellular space] ⇌ L-Rhamnose [periplasm] | several | - | - | -
L-rhamnose transport via proton symport, periplasmatic | H+ [periplasm] + L-Rhamnose [periplasm] ⇌ H+ [cytosol] + L-Rhamnose [cytosol] | several | - | - | -
SKF 104557 Carbamyl Glucuronide diffusion extracellular to periplasm | SKF 104557 Carbamyl Glucuronide [extracellular space] ⇌ SKF 104557 Carbamyl Glucuronide [periplasm] | several | - | - | -
Glucuronate transport in via proton symport SKF 104557 Carbamyl Glucuronide, periplasmatic | H+ [periplasm] + SKF 104557 Carbamyl Glucuronide [periplasm] → H+ [cytosol] + SKF 104557 Carbamyl Glucuronide [cytosol] | several | - | - | -
beta-glucuronidase reaction product export SKF 104557  (N-Despropyl Ropinirole), periplasmatic | SKF 104557 (N-Despropyl Ropinirole) [cytosol] → SKF 104557 (N-Despropyl Ropinirole) [periplasm] | several | - | - | -
SKF 104557  (N-Despropyl Ropinirole) diffusion extracellular to periplasm | SKF 104557 (N-Despropyl Ropinirole) [extracellular space] ⇌ SKF 104557 (N-Despropyl Ropinirole) [periplasm] | several | - | - | -
SKF 96990 Glucuronide diffusion extracellular to periplasm | SKF 96990 Glucuronide [extracellular space] ⇌ SKF 96990 Glucuronide [periplasm] | several | - | - | -
Glucuronate transport in via proton symport SKF 96990 Glucuronide, periplasmatic | H+ [periplasm] + SKF 96990 Glucuronide [periplasm] → H+ [cytosol] + SKF 96990 Glucuronide [cytosol] | several | - | - | -
beta-glucuronidase reaction product export SKF 96990, periplasmatic | SKF 96990 [cytosol] → SKF 96990 [periplasm] | several | - | - | -
SKF 96990 diffusion extracellular to periplasm | SKF 96990 [extracellular space] ⇌ SKF 96990 [periplasm] | several | - | - | -
SKF 89124 Glucuronide diffusion extracellular to periplasm | SKF 89124 Glucuronide [extracellular space] ⇌ SKF 89124 Glucuronide [periplasm] | several | - | - | -
Glucuronate transport in via proton symport SKF 89124 Glucuronide, periplasmatic | H+ [periplasm] + SKF 89124 Glucuronide [periplasm] → H+ [cytosol] + SKF 89124 Glucuronide [cytosol] | several | - | - | -
beta-glucuronidase reaction product export Hydroxy Ropinirole, periplasmatic | Hydroxy Ropinirole [cytosol] → Hydroxy Ropinirole [periplasm] | several | - | - | -
Hydroxy Ropinirole diffusion extracellular to periplasm | Hydroxy Ropinirole [extracellular space] ⇌ Hydroxy Ropinirole [periplasm] | several | - | - | -
rosuvastatin-glucuronide diffusion extracellular to periplasm | rosuvastatin-glucuronide [extracellular space] ⇌ rosuvastatin-glucuronide [periplasm] | several | - | - | -
Glucuronate transport in via proton symport rosuvastatin-glucuronide, periplasmatic | H+ [periplasm] + rosuvastatin-glucuronide [periplasm] → H+ [cytosol] + rosuvastatin-glucuronide [cytosol] | several | - | - | -
beta-glucuronidase reaction product export rosuvastatin, periplasmatic | rosuvastatin [cytosol] → rosuvastatin [periplasm] | several | - | - | -
rosuvastatin diffusion extracellular to periplasm | rosuvastatin [extracellular space] ⇌ rosuvastatin [periplasm] | several | - | - | -
R-6-Hydroxywarfarin Glucuronate diffusion extracellular to periplasm | R-6-Hydroxywarfarin Glucuronate [extracellular space] ⇌ R-6-Hydroxywarfarin Glucuronate [periplasm] | several | - | - | -
Glucuronate transport in via proton symport R-6-Hydroxywarfarin Glucuronate, periplasmatic | R-6-Hydroxywarfarin Glucuronate [periplasm] + H+ [periplasm] → R-6-Hydroxywarfarin Glucuronate [cytosol] + H+ [cytosol] | several | - | - | -
beta-glucuronidase reaction product export R-6-Hydroxywarfarin, periplasmatic | R-6-Hydroxywarfarin [cytosol] → R-6-Hydroxywarfarin [periplasm] | several | - | - | -
R-6-Hydroxywarfarin diffusion extracellular to periplasm | R-6-Hydroxywarfarin [extracellular space] ⇌ R-6-Hydroxywarfarin [periplasm] | several | - | - | -
R-7-Hydroxy Warfarin Glucuronate diffusion extracellular to periplasm | R-7-Hydroxy Warfarin Glucuronate [extracellular space] ⇌ R-7-Hydroxy Warfarin Glucuronate [periplasm] | several | - | - | -
Glucuronate transport in via proton symport R-7-Hydroxy Warfarin Glucuronate, periplasmatic | R-7-Hydroxy Warfarin Glucuronate [periplasm] + H+ [periplasm] → R-7-Hydroxy Warfarin Glucuronate [cytosol] + H+ [cytosol] | several | - | - | -
beta-glucuronidase reaction product export R-7-Hydroxywarfarin, periplasmatic | R-7-Hydroxywarfarin [cytosol] → R-7-Hydroxywarfarin [periplasm] | several | - | - | -
R-7-Hydroxywarfarin diffusion extracellular to periplasm | R-7-Hydroxywarfarin [extracellular space] ⇌ R-7-Hydroxywarfarin [periplasm] | several | - | - | -
R-8-Hydroxywarfarin Glucuronate diffusion extracellular to periplasm | R-8-Hydroxywarfarin Glucuronate [extracellular space] ⇌ R-8-Hydroxywarfarin Glucuronate [periplasm] | several | - | - | -
Glucuronate transport in via proton symport R-8-Hydroxywarfarin Glucuronate, periplasmatic | R-8-Hydroxywarfarin Glucuronate [periplasm] + H+ [periplasm] → R-8-Hydroxywarfarin Glucuronate [cytosol] + H+ [cytosol] | several | - | - | -
beta-glucuronidase reaction product export R-8-Hydroxywarfarin, periplasmatic | R-8-Hydroxywarfarin [cytosol] → R-8-Hydroxywarfarin [periplasm] | several | - | - | -
R-8-Hydroxywarfarin diffusion extracellular to periplasm | R-8-Hydroxywarfarin [extracellular space] ⇌ R-8-Hydroxywarfarin [periplasm] | several | - | - | -
Salicin diffusion extracellular to periplasm | Salicin [extracellular space] ⇌ Salicin [periplasm] | several | - | - | -
salicin transport via PEP:Pyr PTS, periplasmatic | Phosphoenolpyruvate [cytosol] + Salicin [periplasm] → Pyruvate [cytosol] + Salicin 6-phosphate [cytosol] | several | - | - | -
D-glucitol diffusion extracellular to periplasm | D-glucitol [extracellular space] ⇌ D-glucitol [periplasm] | several | - | - | -
D sorbitol transport via PEPPyr PTS, periplasmatic | Phosphoenolpyruvate [cytosol] + D-glucitol [periplasm] → Pyruvate [cytosol] + D-Sorbitol 6-phosphate [cytosol] | several | - | - | -
beta-glucuronidase reaction product export Sb-611855 (Intermediate Of M3), periplasmatic | Sb-611855 (Intermediate Of M3) [cytosol] → Sb-611855 (Intermediate Of M3) [periplasm] | several | - | - | -
Sb-611855 (Intermediate Of M3) diffusion extracellular to periplasm | Sb-611855 (Intermediate Of M3) [extracellular space] ⇌ Sb-611855 (Intermediate Of M3) [periplasm] | several | - | - | -
beta-glucuronidase reaction product export Sb_Y (Intermediate Of M4), periplasmatic | Sb_Y (Intermediate Of M4) [cytosol] → Sb_Y (Intermediate Of M4) [periplasm] | several | - | - | -
Sb_Y (Intermediate Of M4) diffusion extracellular to periplasm | Sb_Y (Intermediate Of M4) [extracellular space] ⇌ Sb_Y (Intermediate Of M4) [periplasm] | several | - | - | -
SCH 488128 diffusion extracellular to periplasm | SCH 488128 [extracellular space] ⇌ SCH 488128 [periplasm] | several | - | - | -
Glucuronate transport in via proton symport SCH 488128, periplasmatic | H+ [periplasm] + SCH 488128 [periplasm] → H+ [cytosol] + SCH 488128 [cytosol] | several | - | - | -
SCH 57871 Glucuronide diffusion extracellular to periplasm | SCH 57871 Glucuronide [extracellular space] ⇌ SCH 57871 Glucuronide [periplasm] | several | - | - | -

Subsystem: Transport, periplasmatic